tunicamycin biosynthesis in an organism or community that the file does not name
Subsystem of CH (cumbof/muODE), a genome-scale metabolic model of an organism or community that the file does not name. It holds 15 reactions and 2 genes.

1. NAD+ phosphohydrolase, EC 3.6.1.23, 3.6.1.9
   H2O + NAD => 2 H+ + AMP + Nicotinamide ribonucleotide  (cytosol)
   Genes: CP036523_1_1715 or CP036523_1_1840
   KEGG R00103; MetaNetX MNXR101861

2. FAD nucleotidohydrolase, EC 3.6.1.23, 3.6.1.9
   H2O + FAD => 2 H+ + AMP + FMN  (cytosol)
   Genes: CP036523_1_1715 or CP036523_1_1840
   KEGG R00160; MetaNetX MNXR99209

3. UDP-glucose glucophosphohydrolase, EC 3.6.1.23, 3.6.1.9
   H2O + UDP-glucose => 2 H+ + UMP + Glucose-1-phosphate  (cytosol)
   Genes: CP036523_1_1715 or CP036523_1_1840
   MetaNetX MNXR105070

4. GTP diphosphohydrolase (diphosphate-forming), EC 3.6.1.23, 3.6.1.9
   H2O + GTP => PPi + 2 H+ + GMP  (cytosol)
   Genes: CP036523_1_1715 or CP036523_1_1840
   KEGG R00426; MetaNetX MNXR102052

5. 3'-phosphoadenylyl-sulfate sulfohydrolase, EC 3.6.1.23, 3.6.1.9
   H2O + 3-phosphoadenylylsulfate => 2 H+ + Adenosine 3-5-bisphosphate + Sulfate  (cytosol)
   Genes: CP036523_1_1715 or CP036523_1_1840
   KEGG R00507; MetaNetX MNXR102378

6. Uridine triphosphate pyrophosphohydrolase, EC 3.6.1.23, 3.6.1.9
   H2O + UTP => PPi + 2 H+ + UMP  (cytosol)
   Genes: CP036523_1_1715 or CP036523_1_1840
   KEGG R00662; MetaNetX MNXR102055

7. Inosine 5'-triphosphate pyrophosphohydrolase, EC 3.6.1.23, 3.6.1.9
   H2O + ITP => PPi + 2 H+ + IMP  (cytosol)
   Genes: CP036523_1_1715 or CP036523_1_1840
   KEGG R00720; MetaNetX MNXR102056

8. 2'-Deoxyguanosine 5'-triphosphate diphosphohydrolase, EC 3.6.1.23, 3.6.1.9
   H2O + dGTP => PPi + 2 H+ + dGMP  (cytosol)
   Genes: CP036523_1_1715 or CP036523_1_1840
   KEGG R01855; MetaNetX MNXR102049

9. dUTP nucleotidohydrolase, EC 3.6.1.23, 3.6.1.9
   H2O + dUTP => PPi + 2 H+ + dUMP  (cytosol)
   Genes: CP036523_1_1715 or CP036523_1_1840
   KEGG R02100; MetaNetX MNXR97822

10. XTP pyrophosphohydrolase, EC 3.6.1.23, 3.6.1.9
   H2O + XTP => PPi + 2 H+ + XMP  (cytosol)
   Genes: CP036523_1_1715 or CP036523_1_1840
   KEGG R02720; MetaNetX MNXR102051

11. Deamino-NAD+ nucleotidohydrolase, EC 3.6.1.23, 3.6.1.9
   H2O + Deamido-NAD => 2 H+ + AMP + Nicotinate ribonucleotide  (cytosol)
   Genes: CP036523_1_1715 or CP036523_1_1840
   KEGG R03004; MetaNetX MNXR97624

12. Dephospho-CoA nucleotidohydrolase, EC 3.6.1.23, 3.6.1.9
   H2O + Dephospho-CoA => 2 H+ + AMP + Phosphopantetheine  (cytosol)
   Genes: CP036523_1_1715 or CP036523_1_1840
   KEGG R03036; MetaNetX MNXR97763

13. 2'-Deoxyinosine-5'-triphosphate pyrophosphohydrolase, EC 3.6.1.23, 3.6.1.9
   H2O + dITP => PPi + 2 H+ + dIMP  (cytosol)
   Genes: CP036523_1_1715 or CP036523_1_1840
   KEGG R03531; MetaNetX MNXR102050

14. Dinucleotide nucleotidohydrolase, EC 3.6.1.23, 3.6.1.9
   H2O + Dinucleotide => 2 Mononucleotide  (cytosol)
   Genes: CP036523_1_1715 or CP036523_1_1840
   KEGG R00056; MetaNetX MNXR106363

15. inosine triphosphate pyrophosphatase, EC 3.6.1.23, 3.6.1.9
   H2O + 6-Thioinosine-5'-triphosphate => PPi + H+ + 6-Thioinosine 5'-monophosphate  (cytosol)
   Genes: CP036523_1_1715 or CP036523_1_1840
   KEGG R08243; MetaNetX MNXR111800